A KEGG organism pathway
Organism: Clostridium botulinum BKT015925 (Prokaryotes > Bacteria > Clostridia > Clostridium)
The steps and any description are KEGG's general ones. This genome's genes are matched to them by orthology.

Genes:
  CbC4_3100: 16S ribosomal RNA [K01977]
  rrsD (CbC4_3101): 16S ribosomal RNA [K01977]
  rrsA (CbC4_3102): 16S ribosomal RNA [K01977]
  rrsE (CbC4_3103): 16S ribosomal RNA [K01977]
  rrsF (CbC4_3104): 16S ribosomal RNA [K01977]
  rrsJ (CbC4_3105): 16S ribosomal RNA [K01977]
  rrsH (CbC4_3106): 16S ribosomal RNA [K01977]
  rrsB (CbC4_3107): 16S ribosomal RNA [K01977]
  rrsG (CbC4_3108): 16S ribosomal RNA [K01977]
  rrsC (CbC4_3109): 16S ribosomal RNA [K01977]
  rrlA (CbC4_3110): 23S ribosomal RNA [K01980]
  rrlE (CbC4_3111): 23S ribosomal RNA [K01980]
  rrlC (CbC4_3112): 23S ribosomal RNA [K01980]
  rrlB (CbC4_3113): 23S ribosomal RNA [K01980]
  rrlH (CbC4_3114): 23S ribosomal RNA [K01980]
  rrlG (CbC4_3115): 23S ribosomal RNA [K01980]
  rrlJ (CbC4_3116): 23S ribosomal RNA [K01980]
  rrlD (CbC4_3117): 23S ribosomal RNA [K01980]
  rrlI (CbC4_3118): 23S ribosomal RNA [K01980]
  rrlF (CbC4_3119): 23S ribosomal RNA [K01980]
  rrfJ (CbC4_3120): 5S ribosomal RNA [K01985]
  rrfA (CbC4_3121): 5S ribosomal RNA [K01985]
  rrfC (CbC4_3122): 5S ribosomal RNA [K01985]
  rrfE (CbC4_3123): 5S ribosomal RNA [K01985]
  rrfF (CbC4_3124): 5S ribosomal RNA [K01985]
  rrfI (CbC4_3125): 5S ribosomal RNA [K01985]
  rrfG (CbC4_3126): 5S ribosomal RNA [K01985]
  rrfD (CbC4_3127): 5S ribosomal RNA [K01985]
  rrfB (CbC4_3128): 5S ribosomal RNA [K01985]
  rrfH (CbC4_3129): 5S ribosomal RNA [K01985]
  rpsA (CbC4_0536): rpsA [K02945]
  CbC4_1373: 4-hydroxy-3-methylbut-2-enyl diphosphate reductase / ribosomal protein S1-like protein [K02945]
  rpsB (CbC4_1457): ribosomal protein S2 [K02967]
  rpsC (CbC4_0234): ribosomal protein S3 [K02982]
  rpsD (CbC4_0256): ribosomal protein S4 [K02986]
  CbC4_1626: ribosomal protein S4 [K02986]
  rpsE (CbC4_0245): ribosomal protein S5 [K02988]
  CbC4_0016: ribosomal protein S6 [K02990]
  rpsG (CbC4_0224): ribosomal protein S7 [K02992]
  rpsH (CbC4_0242): ribosomal protein S8 [K02994]
  rpsI (CbC4_0264): ribosomal protein S9 [K02996]
  CbC4_0227: ribosomal protein S10 [K02946]
  CbC4_0255: ribosomal protein S11 [K02948]
  rpsL (CbC4_0223): ribosomal protein S12 [K02950]
  rpsM (CbC4_0254): ribosomal protein S13 [K02952]
  CbC4_0241: ribosomal protein S14 [K02954]
  CbC4_1439: ribosomal protein S15 [K02956]
  CbC4_1469: ribosomal protein S16 [K02959]
  CbC4_0237: ribosomal protein S17 [K02961]
  CbC4_0018: ribosomal protein S18 [K02963]
  CbC4_0232: ribosomal protein S19 [K02965]
  CbC4_1841: ribosomal protein S20 [K02968]
  CbC4_1827: ribosomal protein S21 [K02970]
  rplA (CbC4_0217): ribosomal protein L1 [K02863]
  rplB (CbC4_0231): ribosomal protein L2 [K02886]
  rplC (CbC4_0228): ribosomal protein L3 [K02906]
  rplD (CbC4_0229): ribosomal protein L4/L1e [K02926]
  rplE (CbC4_0240): ribosomal protein L5 [K02931]
  rplF (CbC4_0243): ribosomal protein L6 [K02933]
  CbC4_0222: ribosomal protein L7AE family, putative [K07590]
  CbC4_0022: ribosomal protein L9 [K02939]
  rplJ (CbC4_0218): ribosomal protein L10 [K02864]
  rplK (CbC4_0216): ribosomal protein L11 [K02867]
  CbC4_0219: ribosomal protein L7/L12 [K02935]
  rplM (CbC4_0263): ribosomal protein L13 [K02871]
  rplN (CbC4_0238): ribosomal protein L14 [K02874]
  rplO (CbC4_0247): ribosomal protein L15 [K02876]
  rplP (CbC4_0235): ribosomal protein L16 [K02878]
  CbC4_0258: ribosomal protein L17 [K02879]
  CbC4_0244: ribosomal protein L18 [K02881]
  CbC4_1465: ribosomal protein L19 [K02884]
  CbC4_0954: ribosomal protein L20 [K02887]
  CbC4_1857: ribosomal protein L21 [K02888]
  CbC4_0233: ribosomal protein L22 [K02890]
  CbC4_0230: Ribosomal protein L25/L23 [K02892]
  CbC4_0239: ribosomal protein L24 [K02895]
  CbC4_0092: ribosomal 5S rRNA E-loop binding protein Ctc/L25/TL5 [K02897]
  CbC4_0987: ribosomal 5S rRNA E-loop binding protein Ctc/L25/TL5 [K02897]
  CbC4_1855: ribosomal protein L27 [K02899]
  CbC4_1492: ribosomal protein L28 [K02902]
  CbC4_0236: ribosomal protein L29 [K02904]
  CbC4_0246: ribosomal protein L30 [K02907]
  CbC4_2285: ribosomal protein L31 [K02909]
  CbC4_1480: ribosomal protein L32 [K02911]
  CbC4_0213: hypothetical protein [K02913]
  CbC4_0001: ribosomal protein L34 [K02914]
  CbC4_0953: ribosomal protein L35 [K02916]
  CbC4_0253: ribosomal protein L36 [K02919]

Name of this pathway: Ribosome - Clostridium botulinum BKT015925
KEGG pathway cbn03010
Class: Genetic Information Processing > Translation
